One subsystem of Lactobacillus helveticus strain LMG 22464 (Tjmoutinho/Lactobacillus), a genome-scale metabolic model of Lactobacillus helveticus: 14 reactions and 16 genes.
The model file names no subsystems; reactions are grouped by the subsystem or pathway that their identifiers have in BiGG, VMH, KEGG or MetaCyc, so a group may be only a fragment of its pathway.

1. ATP:D-ribose 5-phosphotransferase, EC 2.7.1.15
   ATP + D-Ribose <-> ADP + H+ + ribose-5-phosphate  (cytosol)
   Genes: 1587__SBML_DOT SBML_DOT__peg_._839

2. ATP:D-ribose-5-phosphate diphosphotransferase, EC 2.7.6.1
   ATP + ribose-5-phosphate <-> AMP + H+ + PRPP  (cytosol)
   Genes: 1587__SBML_DOT SBML_DOT__peg_._1117 or 1587__SBML_DOT SBML_DOT__peg_._133

3. D-Ribose 1,5-phosphomutase, EC 5.4.2.2, 5.4.2.7
   Ribose 1-phosphate <-> ribose-5-phosphate  (cytosol)
   Genes: 1587__SBML_DOT SBML_DOT__peg_._500

4. ATP:2-dehydro-3-deoxy-D-gluconate 6-phosphotransferase, EC 2.7.1.178, 2.7.1.45
   ATP + 2-keto-3-deoxygluconate <-> ADP + H+ + 2-Keto-3-deoxy-6-phosphogluconate  (cytosol)
   Genes: 1587__SBML_DOT SBML_DOT__peg_._189 or 1587__SBML_DOT SBML_DOT__peg_._190 or 1587__SBML_DOT SBML_DOT__peg_._508

5. ATP:(R)-glycerate 2-phosphotransferase, EC 2.7.1.-, 2.7.1.165, 2.7.1.31
   ATP + Glycerate <-> ADP + H+ + 2-Phospho-D-glycerate  (cytosol)
   Genes: 1587__SBML_DOT SBML_DOT__peg_._1070

6. 2-deoxy-D-ribose-5-phosphate acetaldehyde-lyase (D-glyceraldehyde-3-phosphate-forming), EC 4.1.2.4
   deoxyribose-5-phosphate <-> Acetaldehyde + Glyceraldehyde3-phosphate  (cytosol)
   Genes: 1587__SBML_DOT SBML_DOT__peg_._639

7. Deoxyribokinase, EC 2.7.1.15
   ADP + H+ + deoxyribose-5-phosphate <-> ATP + Thyminose  (cytosol)
   Genes: 1587__SBML_DOT SBML_DOT__peg_._839

8. ATP:D-Gluconate 6-phosphotransferase, EC 2.7.1.12
   ATP + GLCN <-> ADP + H+ + 6-Phospho-D-gluconate  (cytosol)
   Genes: 1587__SBML_DOT SBML_DOT__peg_._603 or 1587__SBML_DOT SBML_DOT__peg_._603

9. 6-Phospho-D-gluconate:NADP+ 2-oxidoreductase (decarboxylating), EC 1.1.1.351, 1.1.1.44
   NADP + 6-Phospho-D-gluconate -> NADPH + CO2 + D-Ribulose5-phosphate  (cytosol)
   Genes: 1587__SBML_DOT SBML_DOT__peg_._1255

10. D-Ribulose-5-phosphate 3-epimerase, EC 5.1.3.1
   D-Ribulose5-phosphate <-> D-Xylulose5-phosphate  (cytosol)
   Genes: 1587__SBML_DOT SBML_DOT__peg_._1522

11. D-Xylulose 5-phosphate D-glyceraldehyde-3-phosphate-lyase (adding phosphate; acetyl-phosphate-forming), EC 4.1.2.22, 4.1.2.9
   Phosphate + D-Xylulose5-phosphate -> H2O + Glyceraldehyde3-phosphate + Acetylphosphate  (cytosol)
   Genes: 1587__SBML_DOT SBML_DOT__peg_._1460

12. D-ribose-5-phosphate aldose-ketose-isomerase, EC 5.3.1.6
   D-Ribulose5-phosphate -> ribose-5-phosphate  (cytosol)

13. beta-D-Glucose-6-phosphate:NADP+ 1-oxoreductase, EC 1.1.1.49
   NADP + beta-D-Glucose 6-phosphate <-> NADPH + H+ + 6-phospho-D-glucono-1-5-lactone  (cytosol)
   Genes: 1587__SBML_DOT SBML_DOT__peg_._934

14. 6-Phospho-D-glucono-1,5-lactone lactonohydrolase, EC 3.1.1.31
   H2O + 6-phospho-D-glucono-1-5-lactone -> H+ + 6-Phospho-D-gluconate  (cytosol)
   Genes: 1587__SBML_DOT SBML_DOT__peg_._1802

Genes: 1587__SBML_DOT, SBML_DOT__peg_._839, SBML_DOT__peg_._189, SBML_DOT__peg_._190, SBML_DOT__peg_._508, SBML_DOT__peg_._1522, SBML_DOT__peg_._1070, SBML_DOT__peg_._1802, SBML_DOT__peg_._639, SBML_DOT__peg_._1117, SBML_DOT__peg_._133, SBML_DOT__peg_._1255, SBML_DOT__peg_._1460, SBML_DOT__peg_._603, SBML_DOT__peg_._934, SBML_DOT__peg_._500

Subsystem: Pentose phosphate pathway